One subsystem of Pseudomonas_aeruginosa_X9820_SEED_model (liaochen1988/Source_code_for_Pseudomonas_Metabolomics_Paper), a genome-scale metabolic model of Pseudomonas aeruginosa: 7 reactions and 16 genes.
The model file names no subsystems; reactions are grouped by the subsystem or pathway that their identifiers have in BiGG, VMH, KEGG or MetaCyc, so a group may be only a fragment of its pathway.

1. gamma-L-Glutamyl-L-cysteine:glycine ligase (ADP-forming), EC 6.3.2.3
   ATP + Glycine + gamma-Glutamylcysteine -> ADP + Phosphate + GSH + H+  (cytosol_0)
   Genes: fig|287.6627.peg.423

2. Glutathione:hydrogen-peroxide oxidoreductase, EC 1.11.1.9
   H2O2 + 2 GSH -> 2 H2O + Oxidized glutathione  (cytosol_0)
   Genes: (fig|287.6627.peg.3992 or fig|287.6627.peg.2185 or fig|287.6627.peg.4477) or (fig|287.6627.peg.3992 or fig|287.6627.peg.2185 or fig|287.6627.peg.4477)

3. glutathione:NADP+ oxidoreductase, EC 1.6.4.2, 1.8.1.7
   NADP + 2 GSH <-> NADPH + H+ + Oxidized glutathione  (cytosol_0)
   Genes: fig|287.6627.peg.3213

4. Thiosulfate:thiol sulfurtransferase, EC 2.8.1.3
   2 GSH + H2S2O3 <-> H+ + Sulfite + Oxidized glutathione + H2S  (cytosol_0)
   Genes: fig|287.6627.peg.3175 or fig|287.6627.peg.2044

5. glutathione gamma glutamylaminopeptidase, EC 2.3.2.2, 3.4.19.13
   H2O + GSH <-> L-Glutamate + Cys-Gly  (cytosol_0)
   Genes: fig|287.6627.peg.3938 or fig|287.6627.peg.375 or fig|287.6627.peg.175

6. L-Glutamate:L-cysteine gamma-ligase (ADP-forming), EC 6.3.2.2
   ATP + L-Glutamate + L-Cysteine -> ADP + Phosphate + H+ + gamma-Glutamylcysteine  (cytosol_0)
   Genes: fig|287.6627.peg.5625

7. L cysteinylglycine dipeptidase, EC 3.4.11.1, 3.4.11.2, 3.4.11.23
   H2O + Cys-Gly <-> Glycine + L-Cysteine  (cytosol_0)
   Genes: (fig|287.6627.peg.1330 or fig|287.6627.peg.1656 or fig|287.6627.peg.2286) or fig|287.6627.peg.1147 or fig|287.6627.peg.1910

Subsystem: Glutathione metabolism